Carnobacterium_maltaromaticum_S39_bc39_testmultiplegenomes (TheMEMOLab/SalmonMicrobialGenomeAtlas_SMGA): Cholesterol metabolism
Organism: Carnobacterium maltaromaticum
4 reactions and 4 genes.

- Dimethylallyl diphosphate + Isopentenyl diphosphate → Geranyl diphosphate + Diphosphate in the cytosol. Dimethylallyltranstransferase (EC 2.5.1.1), no gene assigned.
- Geranyl diphosphate + Isopentenyl diphosphate → Farnesyl diphosphate + Diphosphate in the cytosol. Geranyltranstransferase (EC 2.5.1.10), encoded by Carnobacterium_maltaromaticum_S39_bc39__testmultiplegenomes.RAST.CDS.3009.
- Farnesyl diphosphate + Isopentenyl diphosphate → Diphosphate + trans,trans,cis-Geranylgeranyl diphosphate in the cytosol. Farnesyltranstransferase (Trans, Trans, Cis-Geranylgeranyl Diphosphate-Generating) (EC 2.5.1.-), encoded by Carnobacterium_maltaromaticum_S39_bc39__testmultiplegenomes.RAST.CDS.2697 or Carnobacterium_maltaromaticum_S39_bc39__testmultiplegenomes.RAST.CDS.2696.
- Coenzyme A + (R)-mevalonate + 2 Nicotinamide adenine dinucleotide phosphate ⇌ 2 proton + Hydroxymethylglutaryl-CoA + 2 Nicotinamide adenine dinucleotide phosphate - reduced in the cytosol. (R)-Mevalonate:NADP+ Oxidoreductase (Coa Acylating), encoded by Carnobacterium_maltaromaticum_S39_bc39__testmultiplegenomes.RAST.CDS.4369.

Genes: Carnobacterium_maltaromaticum_S39_bc39__testmultiplegenomes.RAST.CDS.2697, Carnobacterium_maltaromaticum_S39_bc39__testmultiplegenomes.RAST.CDS.2696, Carnobacterium_maltaromaticum_S39_bc39__testmultiplegenomes.RAST.CDS.3009, Carnobacterium_maltaromaticum_S39_bc39__testmultiplegenomes.RAST.CDS.4369